"Vitamin and cofactor biosynthesis, Thiamine metabolism" in an organism or community that the file does not name
Subsystem of iPfu, Genome-scale metabolic model of Pyrococcus furiosus Strain DSM 3638 (zhanglab/GEM-iPfu), a genome-scale metabolic model of an organism or community that the file does not name. It holds 6 reactions and 2 genes.

- H2O + NAD + 5-amino-1-(5-phospho-D-ribosyl)imidazole <=> NADH + 2 Formate (For) + Proton (H+) + 4-Amino-2-methyl-5-phosphomethylpyrimidine in the cytosol. 4-amino-2-methyl-5-phosphomethylpyrimidine synthetase, encoded by PF1531.
- Proton (H+) + 4-Methyl-5-(2-phosphoethyl)-thiazole + 2-Methyl-4-amino-5-hydroxymethylpyrimidine diphosphate <=> Diphosphate + Thiamin monophosphate in the cytosol. 2-methyl-4-amino-5-hydroxymethylpyrimidine-diphosphate:4-methyl-5-(2-phosphoethyl)-thiazole 2-methyl-4-aminopyridine-5-methenyltransferase (EC 2.5.1.3), encoded by PF1333.
- Proton (H+) + 2-Methyl-4-amino-5-hydroxymethylpyrimidine diphosphate + 2-(2-Carboxy-4-methylthiazol-5-yl)ethyl phosphate <=> CO2 + Diphosphate + Thiamin monophosphate in the cytosol. 2-methyl-4-amino-5-hydroxymethylpyrimidine-diphosphate:2-(2-carboxy-4-methylthiazol-5-yl)ethyl phosphate 2-methyl-4-aminopyrimidine-5-methenyltransferase (ThiE) (EC 2.5.1.3), encoded by PF1333.
- NADH + Proton (H+) + 5-amino-1-(5-phospho-D-ribosyl)imidazole <=> NAD + Phosphate + Glycolaldehyde + 4-Amino-5-hydroxymethyl-2-methylpyrimidine in the cytosol. 4-amino-5-hydroxymethyl-2-methylpyrimidine synthetase, encoded by PF1531.
- ATP + 4-Amino-5-hydroxymethyl-2-methylpyrimidine => ADP + 4-Amino-2-methyl-5-phosphomethylpyrimidine in the cytosol. ATP:4-amino-5-hydroxymethyl-2-methylpyrimidine 5-phosphotransferase (EC 2.7.1.49), encoded by PF1333.
- ATP + 4-Amino-2-methyl-5-phosphomethylpyrimidine <=> ADP + 2-Methyl-4-amino-5-hydroxymethylpyrimidine diphosphate in the cytosol. ATP:4-amino-2-methyl-5-phosphomethylpyrimidine phosphotransferase (EC 2.7.4.7), encoded by PF1333.